Model Exported from COBRA Toolbox (emilpaulitz/PCM): MetaCyc:adenosine nucleotides degradation I
Organism: an organism or community that the file does not name
3 reactions.

1. AMP aminohydrolase (R00181), EC 3.5.4.17, 3.5.4.6
   Adenosine 5-monophosphate + H2O, water + H+, proton + 0.447846 prot_standard → Inosine 5-Monophosphate + Ammonia  (chloroplast)
   Note: Evidence and GPR from Uniprot or BRENDA

2. IMP:NAD+ oxidoreductase (R01130), EC 1.1.1.205
   H2O, water + H+, proton + Inosine 5-Monophosphate + Nicotinamide adenine dinucleotide + 0.447846 prot_standard → Nicotinamide adenine dinucleotide - reduced + Xanthosine 5'-phosphate  (chloroplast)
   Note: Evidence and GPR from Uniprot or BRENDA

3. IMP:NAD+ oxidoreductase (reversible) (R01130_REV), EC 1.1.1.205
   Nicotinamide adenine dinucleotide - reduced + Xanthosine 5'-phosphate + 0.447846 prot_standard → H2O, water + H+, proton + Inosine 5-Monophosphate + Nicotinamide adenine dinucleotide  (chloroplast)
   Note: Evidence and GPR from Uniprot or BRENDA